GCA_000024945.1 (dienerlab/2026_strain_course): mycolyl-arabinogalactan-peptidoglycan complex biosynthesis
Organism: an organism or community that the file does not name
4 reactions and 4 genes.

1. UDPglucose 4-epimerase, EC 5.1.3.2
   UDP-glucose ⇌ UDP-galactose  (cytosol)
   Genes: CP001820_1_32 or CP001820_1_658 or CP001820_1_661

2. UDP-D-galactopyranose furanomutase, EC 5.4.99.9
   UDP-galactose ⇌ UDP-D-galacto-1,4-furanose  (cytosol)
   Genes: CP001820_1_23

3. UDP-N-acetyl-D-glucosamine 4-epimerase, EC 5.1.3.2
   UDP-N-acetylglucosamine ⇌ UDP-N-acetyl-D-galactosamine  (cytosol)
   Genes: CP001820_1_661

4. dTDPglucose 4-epimerase, EC 5.1.3.2
   dTDPglucose ⇌ dTDP-galactose  (cytosol)
   Genes: CP001820_1_32 or CP001820_1_658 or CP001820_1_661

Genes: CP001820_1_32, CP001820_1_658, CP001820_1_661, CP001820_1_23